One subsystem of BiGGr 562_46742, a genome-scale metabolic model of Escherichia coli (genome 562.46742): 54 reactions and 37 genes.
The model file names no subsystems; reactions are grouped by the subsystem or pathway that their identifiers have in BiGG, VMH, KEGG or MetaCyc, so a group may be only a fragment of its pathway.

1. phosphoglucosamine mutase, EC 5.4.2.10
   alpha-D-glucosamine 1-phosphate(1-) ⇌ alpha-D-glucosamine 6-phosphate(1-)  (cytosol)
   Genes: JKJIHJFK_00637

2. glutamate racemase, EC 5.1.1.3
   D-glutamate(1-) ⇌ L-glutamate(1-)  (cytosol)
   Genes: JKJIHJFK_05187

3. glucosamine-1-phosphate N-acetyltransferase, EC 2.3.1.157, 2.3.1.4
   acetyl-CoA(4-) + alpha-D-glucosamine 1-phosphate(1-) → N-acetyl-alpha-D-glucosamine 1-phosphate(2-) + coenzyme A(4-) + hydron  (cytosol)
   Genes: JKJIHJFK_00012

4. UDP-N-acetylglucosamine diphosphorylase, EC 2.7.7.23
   N-acetyl-alpha-D-glucosamine 1-phosphate(2-) + hydron + UTP(4-) → diphosphate(3-) + UDP-N-acetyl-alpha-D-glucosamine(2-)  (cytosol)
   Genes: JKJIHJFK_00012

5. UDP-N-acetylglucosamine 2-epimerase, EC 5.1.3.14
   UDP-N-acetyl-alpha-D-glucosamine(2-) ⇌ UDP-N-acetyl-alpha-D-mannosamine(2-)  (cytosol)
   Genes: JKJIHJFK_05385

6. UDP-N-acetyl-D-mannosamine oxidoreductase, EC 1.1.1.336
   H2O + 2 NAD(1-) + UDP-N-acetyl-alpha-D-mannosamine(2-) → 3 hydron + 2 NADH(2-) + UDP-N-acetyl-alpha-D-mannosaminouronate(3-)  (cytosol)
   Genes: JKJIHJFK_05384

7. GDP-4-oxo-L-fucose reductase, EC 1.1.1.271
   GDP-4-dehydro-6-deoxy-alpha-D-mannose(2-) + hydron + NADPH(4-) → GDP-beta-L-fucose(2-) + NADP(3-)  (cytosol)
   Genes: JKJIHJFK_01854

8. glucose-1-phosphate thymidylyltransferase, EC 2.7.7.24
   dTTP(4-) + D-glucopyranose 1-phosphate(2-) + hydron → dTDP-alpha-D-glucose(2-) + diphosphate(3-)  (cytosol)
   Genes: JKJIHJFK_05382

9. dTDPglucose 4,6-dehydratase, EC 4.2.1.46
   dTDP-alpha-D-glucose(2-) → dTDP-4-dehydro-6-deoxy-alpha-D-glucose(2-) + H2O  (cytosol)
   Genes: JKJIHJFK_05383

10. dTDP-4-dehydrorhamnose 3,5-epimerase, EC 5.1.3.13
   dTDP-4-dehydro-6-deoxy-alpha-D-glucose(2-) → dTDP-4-dehydro-beta-L-rhamnose(2-)  (cytosol)
   Genes: GAP

11. dTDP-4-dehydrorhamnose reductase, EC 1.1.1.133
   dTDP-4-dehydro-beta-L-rhamnose(2-) + hydron + NADPH(4-) → dTDP-6-deoxy-beta-L-mannose(2-) + NADP(3-)  (cytosol)
   Genes: GAP

12. UDP-N-acetylenolpyruvoylglucosamine reductase, EC 1.3.1.98
   hydron + NADPH(4-) + UDP-N-acetyl-3-O-(1-carboxylatovinyl)-alpha-D-glucosamine(3-) → NADP(3-) + UDP-N-acetyl-alpha-D-muramate(3-)  (cytosol)
   Genes: JKJIHJFK_05182

13. UDP-N-acetylmuramoyl-L-alanine synthetase, EC 6.3.2.8
   L-alanine + ATP(4-) + UDP-N-acetyl-alpha-D-muramate(3-) → ADP(3-) + hydron + phosphate + UDP-N-acetylmuramoyl-L-alaninate(3-)  (cytosol)
   Genes: JKJIHJFK_04668

14. D-alanine-D-alanine ligase (reversible), EC 6.3.2.4
   2 D-alanine + ATP(4-) ⇌ ADP(3-) + D-alanyl-D-alanine zwitterion + hydron + phosphate  (cytosol)
   Genes: JKJIHJFK_04336 or JKJIHJFK_04667

15. UDP-N-acetylmuramoyl-L-alanyl-D-glutamyl-meso-2,6-diaminopimeloyl-D-alanyl-D-alanine synthetase, EC 6.3.2.10
   D-alanyl-D-alanine zwitterion + ATP(4-) + UDP-N-acetyl-alpha-D-muramoyl-L-alanyl-D-gamma-glutamyl-meso-2,6-diaminoheptanedioate(4-) → ADP(3-) + hydron + phosphate + UDP-N-acetylmuramoyl-L-alanyl-gamma-D-glutamyl-meso-2,6-diaminopimeloyl-D-alanyl-D-alaninate(4-)  (cytosol)
   Genes: JKJIHJFK_04673

16. UTP-glucose-1-phosphate uridylyltransferase (irreversible), EC 2.7.7.64, 2.7.7.9
   D-glucopyranose 1-phosphate(2-) + hydron + UTP(4-) → diphosphate(3-) + UDP-alpha-D-glucose(2-)  (cytosol)
   Genes: JKJIHJFK_01865

17. UDPglucose 6-dehydrogenase, EC 1.1.1.22
   H2O + 2 NAD(1-) + UDP-alpha-D-glucose(2-) → 3 hydron + 2 NADH(2-) + UDP-alpha-D-glucuronate(3-)  (cytosol)
   Genes: JKJIHJFK_01879

18. mannose-1-phosphate guanylyltransferase (GDP), EC 2.7.7.22
   GDP(3-) + hydron + alpha-D-mannose 1-phosphate(2-) → GDP-alpha-D-mannose(2-) + phosphate  (cytosol)
   Genes: JKJIHJFK_01875

19. GDP-mannose mannosyl hydrolase
   GDP-alpha-D-mannose(2-) + H2O → GDP(3-) + hydron + D-mannopyranose  (cytosol)
   Genes: JKJIHJFK_01855

20. GDP-mannose phyrophosphatase, EC 3.6.1.-, 3.6.1.21
   GDP-alpha-D-mannose(2-) + H2O → guanosine 5'-monophosphate(2-) + 2 hydron + alpha-D-mannose 1-phosphate(2-)  (cytosol)
   Genes: JKJIHJFK_01374

21. undecaprenyl-phosphate glucose phosphotransferase
   ditrans,polycis-undecaprenyl phosphate(2-) + UDP-alpha-D-glucose(2-) ⇌ alpha-D-glucosyl ditrans,polycis-undecaprenyl diphosphate(2-) + uridine 5'-monophosphate(2-)  (cytosol)
   Genes: JKJIHJFK_01859

22. phospho-N-acetylmuramoyl-pentapeptide-transferase (meso-2,6-diaminopimelate), EC 2.7.8.13
   ditrans,polycis-undecaprenyl phosphate(2-) + UDP-N-acetylmuramoyl-L-alanyl-gamma-D-glutamyl-meso-2,6-diaminopimeloyl-D-alanyl-D-alaninate(4-) → undecaprenyldiphospho-N-acetylmuramoyl-L-alanyl-D-gamma-glutamyl-meso-2,6-diaminopimeloyl-D-alanyl-D-alanine(4-) + uridine 5'-monophosphate(2-)  (cytosol)
   Genes: JKJIHJFK_04672

23. UDP-N-acetylglucosamine-N-acetylmuramyl-(pentapeptide)pyrophosphoryl-undecaprenol N-acetylglucosamine transferase, EC 2.4.1.227
   UDP-N-acetyl-alpha-D-glucosamine(2-) + undecaprenyldiphospho-N-acetylmuramoyl-L-alanyl-D-gamma-glutamyl-meso-2,6-diaminopimeloyl-D-alanyl-D-alanine(4-) → hydron + undecaprenyldiphospho-N-acetyl-(N-acetylglucosaminyl)muramoyl-L-alanyl-D-gamma-glutamyl-meso-2,6-diaminopimeloyl-D-alanyl-D-alanine(4-) + UDP(3-)  (cytosol)
   Genes: JKJIHJFK_04669

24. UDP-N-acetylmuramoyl-L-alanyl-D-glutamate synthetase, EC 6.3.2.9
   ATP(4-) + D-glutamate(1-) + UDP-N-acetylmuramoyl-L-alaninate(3-) → ADP(3-) + hydron + phosphate + UDP-N-acetyl-alpha-D-muramoyl-L-alanyl-D-glutamate(4-)  (cytosol)
   Genes: JKJIHJFK_04671

25. UDP-N-acetylmuramoyl-L-alanyl-D-glutamyl-meso-2,6-diaminopimelate synthetase, EC 6.3.2.13
   meso-2,6-diaminopimelic acid dizwitterion + ATP(4-) + UDP-N-acetyl-alpha-D-muramoyl-L-alanyl-D-glutamate(4-) → ADP(3-) + hydron + phosphate + UDP-N-acetyl-alpha-D-muramoyl-L-alanyl-D-gamma-glutamyl-meso-2,6-diaminoheptanedioate(4-)  (cytosol)
   Genes: JKJIHJFK_04674

26. UDP-N-acetyl-D-mannosaminuronic acid transferase, EC 2.4.1.180
   UDP-N-acetyl-alpha-D-mannosaminouronate(3-) + N-acetyl-alpha-D-glucosaminyl-1-diphospho-ditrans,polycis-undecaprenol(2-) → hydron + UDP(3-) + beta-D-ManNAcA-(1->4)-alpha-D-GlcNAc-1-diphospho-ditrans,polycis-undecaprenol(3-)  (cytosol)
   Genes: JKJIHJFK_05376

27. UDP-N-acetylglucosamine:undecaprenylphosphate N-acetylglucosamine -1-phosphate transferase
   UDP-N-acetyl-alpha-D-glucosamine(2-) + ditrans,polycis-undecaprenyl phosphate(2-) → uridine 5'-monophosphate(2-) + N-acetyl-alpha-D-glucosaminyl-1-diphospho-ditrans,polycis-undecaprenol(2-)  (cytosol)
   Genes: JKJIHJFK_05387

28. fatty-acid-CoA ligase (hexadecanoate transport via vectoral Co-A coupling)
   ATP(4-) [cytosol] + coenzyme A(4-) [cytosol] + hydron [periplasm] + hexadecanoate [periplasm] → adenosine 5'-monophosphate(2-) [cytosol] + hydron [cytosol] + palmitoyl-CoA(4-) [cytosol] + diphosphate(3-) [cytosol]
   Genes: JKJIHJFK_02297 or JKJIHJFK_02191

29. fatty-acid-CoA thioesterase (hexadecanoate), EC 3.1.2.2, 3.1.2.22
   H2O + palmitoyl-CoA(4-) → coenzyme A(4-) + hydron + hexadecanoate  (cytosol)
   Genes: JKJIHJFK_04261

30. fatty-acid-CoA ligase (octadecanoate transport via vectoral Co-A coupling)
   ATP(4-) [cytosol] + coenzyme A(4-) [cytosol] + hydron [periplasm] + octadecanoate [periplasm] → adenosine 5'-monophosphate(2-) [cytosol] + hydron [cytosol] + diphosphate(3-) [cytosol] + stearoyl-CoA(4-) [cytosol]
   Genes: JKJIHJFK_02297 or JKJIHJFK_02191

31. fatty-acid-CoA thioesterase (octadecanoate), EC 3.1.2.2
   H2O + stearoyl-CoA(4-) → coenzyme A(4-) + hydron + octadecanoate  (cytosol)
   Genes: JKJIHJFK_04261

32. fatty-acid-CoA ligase (octanoate transport via vectoral Co-A coupling)
   ATP(4-) [cytosol] + coenzyme A(4-) [cytosol] + hydron [periplasm] + octanoate [periplasm] → adenosine 5'-monophosphate(2-) [cytosol] + hydron [cytosol] + octanoyl-CoA(4-) [cytosol] + diphosphate(3-) [cytosol]
   Genes: JKJIHJFK_02191 or JKJIHJFK_02297

33. fatty-acid-CoA thioesterase (octanoate)
   H2O + octanoyl-CoA(4-) → coenzyme A(4-) + hydron + octanoate  (cytosol)
   Genes: JKJIHJFK_04261

34. fatty-acid-CoA ligase (hexanoate transport via vectoral Co-A coupling)
   ATP(4-) [cytosol] + coenzyme A(4-) [cytosol] + hydron [periplasm] + hexanoate [periplasm] → adenosine 5'-monophosphate(2-) [cytosol] + hydron [cytosol] + hexanoyl-CoA(4-) [cytosol] + diphosphate(3-) [cytosol]
   Genes: JKJIHJFK_02191 or JKJIHJFK_02297

35. fatty-acid-CoA thioesterase (hexanoate)
   H2O + hexanoyl-CoA(4-) → coenzyme A(4-) + hydron + hexanoate  (cytosol)
   Genes: JKJIHJFK_04261

36. fatty-acid-CoA ligase (decanoate transport via vectoral Co-A coupling)
   ATP(4-) [cytosol] + coenzyme A(4-) [cytosol] + decanoate [periplasm] + hydron [periplasm] → adenosine 5'-monophosphate(2-) [cytosol] + decanoyl-CoA(4-) [cytosol] + hydron [cytosol] + diphosphate(3-) [cytosol]
   Genes: JKJIHJFK_02191 or JKJIHJFK_02297

37. fatty-acid-CoA thioesterase (decanoate), EC 3.1.2.2
   decanoyl-CoA(4-) + H2O → coenzyme A(4-) + decanoate + hydron  (cytosol)
   Genes: JKJIHJFK_04261

38. fatty-acid-CoA ligase (dodecanoate transport via vectoral Co-A coupling)
   ATP(4-) [cytosol] + coenzyme A(4-) [cytosol] + dodecanoate [periplasm] + hydron [periplasm] → adenosine 5'-monophosphate(2-) [cytosol] + lauroyl-CoA(4-) [cytosol] + hydron [cytosol] + diphosphate(3-) [cytosol]
   Genes: JKJIHJFK_02297 or JKJIHJFK_02191

39. fatty-acid-CoA thioesterase (dodecanoate), EC 3.1.2.2
   lauroyl-CoA(4-) + H2O → coenzyme A(4-) + dodecanoate + hydron  (cytosol)
   Genes: JKJIHJFK_04261

40. fatty-acid-CoA ligase (tetradecanoate transport via vectoral Co-A coupling)
   ATP(4-) [cytosol] + coenzyme A(4-) [cytosol] + hydron [periplasm] + tetradecanoate [periplasm] → adenosine 5'-monophosphate(2-) [cytosol] + hydron [cytosol] + diphosphate(3-) [cytosol] + myristoyl-CoA(4-) [cytosol]
   Genes: JKJIHJFK_02297 or JKJIHJFK_02191

41. fatty-acid-CoA thioesterase (tetradecanoate), EC 3.1.2.2
   H2O + myristoyl-CoA(4-) → coenzyme A(4-) + hydron + tetradecanoate  (cytosol)
   Genes: JKJIHJFK_04261

42. fatty-acid-CoA ligase (octadecenoate transport via vectoral Co-A coupling)
   ATP(4-) [cytosol] + coenzyme A(4-) [cytosol] + hydron [periplasm] + oleate [periplasm] → adenosine 5'-monophosphate(2-) [cytosol] + hydron [cytosol] + oleoyl-CoA(4-) [cytosol] + diphosphate(3-) [cytosol]
   Genes: JKJIHJFK_02191 or JKJIHJFK_02297

43. fatty-acid-CoA thioesterase (octadecenoate)
   H2O + oleoyl-CoA(4-) → coenzyme A(4-) + hydron + oleate  (cytosol)
   Genes: JKJIHJFK_04261

44. fatty-acid-CoA ligase (tetradecenoate transport via vectoral Co-A coupling)
   ATP(4-) [cytosol] + coenzyme A(4-) [cytosol] + hydron [periplasm] + myristoleate [periplasm] → adenosine 5'-monophosphate(2-) [cytosol] + hydron [cytosol] + diphosphate(3-) [cytosol] + (9Z)-myristoleoyl-CoA(4-) [cytosol]
   Genes: JKJIHJFK_02297 or JKJIHJFK_02191

45. fatty-acid-CoA thioesterase (tetradecenoate)
   H2O + (9Z)-myristoleoyl-CoA(4-) → coenzyme A(4-) + hydron + myristoleate  (cytosol)
   Genes: JKJIHJFK_04261

46. fatty-acid-CoA ligase (hexadecenoate transport via vectoral Co-A coupling)
   ATP(4-) [cytosol] + coenzyme A(4-) [cytosol] + hydron [periplasm] + palmitoleate [periplasm] → adenosine 5'-monophosphate(2-) [cytosol] + hydron [cytosol] + palmitoleoyl-CoA(4-) [cytosol] + diphosphate(3-) [cytosol]
   Genes: JKJIHJFK_02191 or JKJIHJFK_02297

47. fatty-acid-CoA thioesterase (hexadecenoate)
   H2O + palmitoleoyl-CoA(4-) → coenzyme A(4-) + hydron + palmitoleate  (cytosol)
   Genes: JKJIHJFK_04261

48. glutamine-fructose-6-phosphate transaminase, EC 2.6.1.16
   beta-D-fructofuranose 6-phosphate(2-) + L-glutamine → alpha-D-glucosamine 6-phosphate(1-) + L-glutamate(1-)  (cytosol)
   Genes: JKJIHJFK_00013

49. Ethanolamine ammonia-lyase, EC 4.3.1.7
   ethanolaminium(1+) → acetaldehyde + ammonium  (cytosol)
   Genes: JKJIHJFK_01391 and JKJIHJFK_01392

50. myo-inositol 1-phosphatase, EC 3.1.3.25
   H2O + 1D-myo-inositol 1-phosphate(2-) → myo-inositol + phosphate  (cytosol)
   Genes: JKJIHJFK_01301

51. undecaprenyl-diphosphatase
   H2O + ditrans,polycis-undecaprenyl diphosphate(3-) → hydron + phosphate + ditrans,polycis-undecaprenyl phosphate(2-)  (cytosol)
   Genes: JKJIHJFK_03834 or JKJIHJFK_02863 or JKJIHJFK_00757

52. undecaprenyl-diphosphatase (periplasm)
   H2O + ditrans,polycis-undecaprenyl diphosphate(3-) → hydron + phosphate + ditrans,polycis-undecaprenyl phosphate(2-)  (periplasm)
   Genes: JKJIHJFK_02863 or JKJIHJFK_00757 or JKJIHJFK_03834

53. 5-keto-4-deoxyuronate isomerase
   5-dehydro-4-deoxy-D-glucuronate → 3-deoxy-D-glycero-hexo-2,5-diulosonate  (cytosol)
   Genes: JKJIHJFK_00986

54. UDPgalactopyranose mutase, EC 5.4.99.9
   UDP-alpha-D-galactose(2-) → UDP-alpha-D-galactofuranose(2-)  (cytosol)
   Genes: GAP

Subsystem: Cell Envelope Biosynthesis